KBase model GCF_000832985.1: Citric Acid Cycle
Organism: Priestia megaterium NBRC 15308 = ATCC 14581
3 reactions and 6 genes.
The model file names no subsystems; reactions are grouped by the subsystem or pathway that their identifiers have in BiGG, VMH, KEGG or MetaCyc, so a group may be only a fragment of its pathway.

1. fumarate reductase (rxn08528_c0), EC 1.3.99.1
   Fumarate + 2-Demethylmenaquinol 8 <=> Succinate + 2-Demethylmenaquinone 8  (cytosol)
   Genes: (BG04_RS01555 and BG04_RS08675) or BG04_RS08680 or (BG04_RS08670 and BG04_RS01555 and BG04_RS08675)

2. fumarate reductase (rxn08527_c0), EC 1.3.99.1
   Fumarate + Menaquinol 8 <=> Succinate + Menaquinone 8  (cytosol)
   Genes: (BG04_RS01555 and BG04_RS08675) or BG04_RS08680 or (BG04_RS08670 and BG04_RS01555 and BG04_RS08675)

3. Malate dehydrogenase (menaquinone 8 as acceptor) (rxn08901_c0), EC 1.1.99.16
   L-Malate + Menaquinone 8 => Oxaloacetate + Menaquinol 8  (cytosol)
   Genes: BG04_RS26445 and BG04_RS25690

Genes: BG04_RS01555, BG04_RS08675, BG04_RS08680, BG04_RS08670, BG04_RS26445, BG04_RS25690